One subsystem of C_reinhardtii_iCre1355_auto (ankueken/network_reduction_by_balanced_complexes), a genome-scale metabolic model of an organism or community that the file does not name: 180 reactions.
The model file names no subsystems; reactions are grouped by the subsystem or pathway that their identifiers have in BiGG, VMH, KEGG or MetaCyc, so a group may be only a fragment of its pathway.

reaction | equation | compartment | EC | gene rule | PMID
CoA transporter, chloroplast | CoA [cytosol] => CoA [chloroplast] | several | - | - | -
FADH2 transport, chloroplast | FADH2 [cytosol] => FADH2 [chloroplast] | several | - | - | -
FAD transport by free diffusion, chloroplast | FAD [cytosol] => FAD [chloroplast] | several | - | - | -
H2O transport, chloroplast | H2O [chloroplast] => H2O [cytosol] | several | - | - | -
Na+/H+ antiporter, chloroplast | H+ [chloroplast] + Sodium [cytosol] => H+ [cytosol] + Sodium [chloroplast] | several | - | - | -
Voltage-sensitive Na+ channel, chloroplast | Sodium [cytosol] => Sodium [chloroplast] | several | - | - | -
Nadh transport, chloroplast | NADH [cytosol] => NADH [chloroplast] | several | - | - | -
NADP transport  by free diffusion, chloroplast | NADP+ [cytosol] => NADP+ [chloroplast] | several | - | - | -
Ammonia transport, chloroplast | H+ [cytosol] + Ammonium [cytosol] => H+ [chloroplast] + Ammonium [chloroplast] | several | - | - | -
O2 transport (diffusion), chloroplast | O2 [cytosol] => O2 [chloroplast] | several | - | - | -
Efflux pump for O-acetylserine, chloroplast | O-Acetyl-L-serine [chloroplast] => O-Acetyl-L-serine [cytosol] | several | - | - | -
ADP/ATP transporter, chloroplast | ADP C10H12N5O10P2 [cytosol] + ATP C10H12N5O13P3 [chloroplast] + 3 H+ [cytosol] => ADP C10H12N5O10P2 [chloroplast] + ATP C10H12N5O13P3 [cytosol] + 3 H+ [chloroplast] | several | - | - | -
CO2 chloroplast transport | CO2 [cytosol] => CO2 [chloroplast] | several | - | - | -
Fructose-6-phosphate transport via hexose-phosphate translocator, chloroplast | Beta-D-Fructose 6-phosphate [chloroplast] + Phosphate [cytosol] => Beta-D-Fructose 6-phosphate [cytosol] + Phosphate [chloroplast] | several | - | - | -
Beta-fructose 6-phosphate transport, chloroplast | Beta-D-Fructose 6-phosphate [chloroplast] => Beta-D-Fructose 6-phosphate [cytosol] | several | - | - | -
Formate transport out via proton symport, chloroplast | Formate [chloroplast] + H+ [chloroplast] => Formate [cytosol] + H+ [cytosol] | several | - | - | -
Glutamate:Na+ symporter, chloroplast | L-Glutamate [chloroplast] + Sodium [chloroplast] => L-Glutamate [cytosol] + Sodium [cytosol] | several | - | - | -
Amino acid transporter (glu-L), chloroplast | L-Glutamate [chloroplast] + H+ [chloroplast] => L-Glutamate [cytosol] + H+ [cytosol] | several | - | - | -
Glycerol 3-phosphate transport (chloroplast) | Glycerol 3-phosphate [chloroplast] => Glycerol 3-phosphate [cytosol] | several | - | - | -
Hco3 transport, chloroplast | H+ [cytosol] + Bicarbonate [cytosol] => H+ [chloroplast] + Bicarbonate [chloroplast] | several | - | - | -
Na+-translocating F-type ATPase, chloroplast | ATP C10H12N5O13P3 [chloroplast] + H2O [chloroplast] + Sodium [chloroplast] => ADP C10H12N5O10P2 [chloroplast] + H+ [chloroplast] + Sodium [cytosol] + Phosphate [chloroplast] | several | 3.6.3.15, 3.6.3.7 | - | -
NADPH transport | NADPH [chloroplast] => NADPH [cytosol] | several | - | - | -
Nad transport, chloroplast | NAD+ [cytosol] => NAD+ [chloroplast] | several | - | - | -
Phosphoenolpyruvate:Pi antiporter, chloroplast | Phosphoenolpyruvate [cytosol] + Phosphate [chloroplast] => Phosphoenolpyruvate [chloroplast] + Phosphate [cytosol] | several | - | - | -
Pi:Na+ symporter, chloroplast | Sodium [chloroplast] + Phosphate [chloroplast] => Sodium [cytosol] + Phosphate [cytosol] | several | - | - | -
PPI chloroplast transport | H+ [chloroplast] + Diphosphate [chloroplast] => Diphosphate [cytosol] | several | - | - | -
Thiosulfate porter, chloroplast | ATP C10H12N5O13P3 [cytosol] + H2O [cytosol] + Thiosulfate [cytosol] => ADP C10H12N5O10P2 [cytosol] + H+ [cytosol] + Phosphate [cytosol] + Thiosulfate [chloroplast] | several | 3.6.3.25 | - | -
CoA transporter, chloroplast | CoA [chloroplast] => CoA [cytosol] | several | - | - | -
FADH2 transport, chloroplast | FADH2 [chloroplast] => FADH2 [cytosol] | several | - | - | -
FAD transport by free diffusion, chloroplast | FAD [chloroplast] => FAD [cytosol] | several | - | - | -
Na+/H+ antiporter, chloroplast | H+ [cytosol] + Sodium [chloroplast] => H+ [chloroplast] + Sodium [cytosol] | several | - | - | -
Voltage-sensitive Na+ channel, chloroplast | Sodium [chloroplast] => Sodium [cytosol] | several | - | - | -
Nadh transport, chloroplast | NADH [chloroplast] => NADH [cytosol] | several | - | - | -
NADP transport  by free diffusion, chloroplast | NADP+ [chloroplast] => NADP+ [cytosol] | several | - | - | -
Ammonia transport, chloroplast | H+ [chloroplast] + Ammonium [chloroplast] => H+ [cytosol] + Ammonium [cytosol] | several | - | - | -
O2 transport (diffusion), chloroplast | O2 [chloroplast] => O2 [cytosol] | several | - | - | -
1-Aminocyclopropane-1-carboxylate transport, chloroplast | 1-Aminocyclopropane-1-carboxylate [cytosol] => 1-Aminocyclopropane-1-carboxylate [chloroplast] | several | - | - | -
1-Aminocyclopropane-1-carboxylate transport, chloroplast | 1-Aminocyclopropane-1-carboxylate [chloroplast] => 1-Aminocyclopropane-1-carboxylate [cytosol] | several | - | - | -
2,3-Dihydroxy-3-methylbutanoate transport, chloroplast | (R)-2,3-Dihydroxy-3-methylbutanoate [cytosol] => (R)-2,3-Dihydroxy-3-methylbutanoate [chloroplast] | several | - | - | -
2,3-Dihydroxy-3-methylbutanoate transport, chloroplast | (R)-2,3-Dihydroxy-3-methylbutanoate [chloroplast] => (R)-2,3-Dihydroxy-3-methylbutanoate [cytosol] | several | - | - | -
2,3-Dihydroxy-3-methylpentanoate transport, chloroplast | (R)-2,3-Dihydroxy-3-methylpentanoate [cytosol] => (R)-2,3-Dihydroxy-3-methylpentanoate [chloroplast] | several | - | - | -
2,3-Dihydroxy-3-methylpentanoate transport, chloroplast | (R)-2,3-Dihydroxy-3-methylpentanoate [chloroplast] => (R)-2,3-Dihydroxy-3-methylpentanoate [cytosol] | several | - | - | -
2-Phosphoglycolate transport via passive diffusion, chloroplast | 2-Phosphoglycolate [chloroplast] => 2-Phosphoglycolate [cytosol] | several | - | - | -
2-Phosphoglycolate transport via passive diffusion, chloroplast | 2-Phosphoglycolate [cytosol] => 2-Phosphoglycolate [chloroplast] | several | - | - | -
3-Carboxy-3-hydroxy-4-methylpentanoate transport, chloroplast | 3-Carboxy-3-hydroxy-4-methylpentanoate [cytosol] => 3-Carboxy-3-hydroxy-4-methylpentanoate [chloroplast] | several | - | - | -
3-Carboxy-3-hydroxy-4-methylpentanoate transport, chloroplast | 3-Carboxy-3-hydroxy-4-methylpentanoate [chloroplast] => 3-Carboxy-3-hydroxy-4-methylpentanoate [cytosol] | several | - | - | -
3-Methyl-2-oxobutanoate transport, chloroplast | 3-Methyl-2-oxobutanoate [cytosol] => 3-Methyl-2-oxobutanoate [chloroplast] | several | - | - | -
3-Methyl-2-oxobutanoate transport, chloroplast | 3-Methyl-2-oxobutanoate [chloroplast] => 3-Methyl-2-oxobutanoate [cytosol] | several | - | - | -
3-Phospho-D-glycerate transport via triose phosphate translocator (from chloroplast) | 3-Phospho-D-glycerate [cytosol] + Phosphate [chloroplast] => 3-Phospho-D-glycerate [chloroplast] + Phosphate [cytosol] | several | - | - | -
3-Phospho-D-glycerate transport via triose phosphate translocator (from chloroplast) | 3-Phospho-D-glycerate [chloroplast] + Phosphate [cytosol] => 3-Phospho-D-glycerate [cytosol] + Phosphate [chloroplast] | several | - | - | -
4-aminobutanoate transport via diffusion, chloroplast | 4-Aminobutanoate [cytosol] => 4-Aminobutanoate [chloroplast] | several | - | - | -
4-aminobutanoate transport via diffusion, chloroplast | 4-Aminobutanoate [chloroplast] => 4-Aminobutanoate [cytosol] | several | - | - | -
Gamma-aminobutyric acid permease, chloroplast | 4-Aminobutanoate [cytosol] + H+ [cytosol] => 4-Aminobutanoate [chloroplast] + H+ [chloroplast] | several | - | - | -
Glutamate:gamma-aminobutyrate antiporter, chloroplast irreversible | 4-Aminobutanoate [cytosol] + L-Glutamate [chloroplast] => 4-Aminobutanoate [chloroplast] + L-Glutamate [cytosol] | several | - | - | -
6-phospho-D-glucono-1,5-lactone transport via diffusion, chloroplast | 6-phospho-D-glucono-1,5-lactone [cytosol] => 6-phospho-D-glucono-1,5-lactone [chloroplast] | several | - | - | -
6-phospho-D-glucono-1,5-lactone transport via diffusion, chloroplast | 6-phospho-D-glucono-1,5-lactone [chloroplast] => 6-phospho-D-glucono-1,5-lactone [cytosol] | several | - | - | -
Acetyl-CoA:CoA antiporter, chloroplast | Acetyl-CoA [cytosol] + CoA [chloroplast] => Acetyl-CoA [chloroplast] + CoA [cytosol] | several | - | - | -
Acetyl-CoA:CoA antiporter, chloroplast | Acetyl-CoA [chloroplast] + CoA [cytosol] => Acetyl-CoA [cytosol] + CoA [chloroplast] | several | - | - | -
Acetate transport, chloroplast | Acetate [cytosol] => Acetate [chloroplast] | several | - | - | -
Acetate transport, chloroplast | Acetate [chloroplast] => Acetate [cytosol] | several | - | - | -
2-oxoglutarate transport to chloroplast by sodium-ion symport | 2-Oxoglutarate [cytosol] + Sodium [cytosol] => 2-Oxoglutarate [chloroplast] + Sodium [chloroplast] | several | - | - | -
2-oxoglutarate transport to chloroplast by sodium-ion symport | 2-Oxoglutarate [chloroplast] + Sodium [chloroplast] => 2-Oxoglutarate [cytosol] + Sodium [cytosol] | several | - | - | -
AKG/malate antiport | 2-Oxoglutarate [cytosol] + L-Malate [chloroplast] => 2-Oxoglutarate [chloroplast] + L-Malate [cytosol] | several | - | - | -
AKG/malate antiport | 2-Oxoglutarate [chloroplast] + L-Malate [cytosol] => 2-Oxoglutarate [cytosol] + L-Malate [chloroplast] | several | - | - | -
Malate/oxaloacetate shuttle, chloroplast | L-Malate [chloroplast] + Oxaloacetate [cytosol] => L-Malate [cytosol] + Oxaloacetate [chloroplast] | several | - | - | -
L-malate transport to chloroplast by sodium-ion symport | L-Malate [cytosol] + Sodium [cytosol] => L-Malate [chloroplast] + Sodium [chloroplast] | several | - | - | -
L-malate transport to chloroplast by sodium-ion symport | L-Malate [chloroplast] + Sodium [chloroplast] => L-Malate [cytosol] + Sodium [cytosol] | several | - | - | -
Malate/glutamate antiport | L-Glutamate [chloroplast] + L-Malate [cytosol] => L-Glutamate [cytosol] + L-Malate [chloroplast] | several | - | - | -
S-Adenosyl-L-methionine reversible transport, chloroplast | S-Adenosyl-L-homocysteine [cytosol] + S-Adenosyl-L-methionine [chloroplast] => S-Adenosyl-L-homocysteine [chloroplast] + S-Adenosyl-L-methionine [cytosol] | several | - | - | -
S-Adenosyl-L-methionine reversible transport, chloroplast | S-Adenosyl-L-homocysteine [chloroplast] + S-Adenosyl-L-methionine [cytosol] => S-Adenosyl-L-homocysteine [cytosol] + S-Adenosyl-L-methionine [chloroplast] | several | - | - | -
Aspartate:Na+ symporter, chloroplast | L-Aspartate [cytosol] + Sodium [cytosol] => L-Aspartate [chloroplast] + Sodium [chloroplast] | several | - | - | -
Aspartate:Na+ symporter, chloroplast | L-Aspartate [chloroplast] + Sodium [chloroplast] => L-Aspartate [cytosol] + Sodium [cytosol] | several | - | - | -
Amino acid transporter (asp-L), chloroplast | L-Aspartate [cytosol] + H+ [cytosol] => L-Aspartate [chloroplast] + H+ [chloroplast] | several | - | - | -
Amino acid transporter (asp-L), chloroplast | L-Aspartate [chloroplast] + H+ [chloroplast] => L-Aspartate [cytosol] + H+ [cytosol] | several | - | - | -
Aspartate semialdehyde transport, chloroplast | L-Aspartate 4-semialdehyde [cytosol] => L-Aspartate 4-semialdehyde [chloroplast] | several | - | - | -
Aspartate semialdehyde transport, chloroplast | L-Aspartate 4-semialdehyde [chloroplast] => L-Aspartate 4-semialdehyde [cytosol] | several | - | - | -
CMP transport via diffusion, chloroplast | CMP C9H12N3O8P [cytosol] => CMP C9H12N3O8P [chloroplast] | several | - | - | -
CMP transport via diffusion, chloroplast | CMP C9H12N3O8P [chloroplast] => CMP C9H12N3O8P [cytosol] | several | - | - | -
CTP transport via diffusion, chloroplast | CTP C9H12N3O14P3 [cytosol] => CTP C9H12N3O14P3 [chloroplast] | several | - | - | -
CTP transport via diffusion, chloroplast | CTP C9H12N3O14P3 [chloroplast] => CTP C9H12N3O14P3 [cytosol] | several | - | - | -
Cysteine transport, chloroplast | L-Cysteine [cytosol] => L-Cysteine [chloroplast] | several | - | - | -
Cysteine transport, chloroplast | L-Cysteine [chloroplast] => L-Cysteine [cytosol] | several | - | - | -
Dihydroxyacetone phosphate transport via triose-phosphate translocator (from chloroplast) | Dihydroxyacetone phosphate [cytosol] + Phosphate [chloroplast] => Dihydroxyacetone phosphate [chloroplast] + Phosphate [cytosol] | several | - | - | -
Dihydroxyacetone phosphate transport via triose-phosphate translocator (from chloroplast) | Dihydroxyacetone phosphate [chloroplast] + Phosphate [cytosol] => Dihydroxyacetone phosphate [cytosol] + Phosphate [chloroplast] | several | - | - | -
Dimethylallyl-diphosphate transport | Dimethylallyl diphosphate [chloroplast] => Dimethylallyl diphosphate [cytosol] | several | - | - | -
Dimethylallyl-diphosphate transport | Dimethylallyl diphosphate [cytosol] => Dimethylallyl diphosphate [chloroplast] | several | - | - | -
Ethanol transport to chloroplast (diffusion) | Ethanol [cytosol] => Ethanol [chloroplast] | several | - | - | -
Ethanol transport to chloroplast (diffusion) | Ethanol [chloroplast] => Ethanol [cytosol] | several | - | - | -
Fatty acid transport (16:0) | Hexadecanoate (n-C16:0) [chloroplast] => Hexadecanoate (n-C16:0) [cytosol] | several | - | - | -
Fatty acid transport (16:0) | Hexadecanoate (n-C16:0) [cytosol] => Hexadecanoate (n-C16:0) [chloroplast] | several | - | - | -
Fatty acid transport (18:0) | Octadecanoate (n-C18:0) [chloroplast] => Octadecanoate (n-C18:0) [cytosol] | several | - | - | -
Fatty acid transport (18:0) | Octadecanoate (n-C18:0) [cytosol] => Octadecanoate (n-C18:0) [chloroplast] | several | - | - | -
Fatty acid transport (18:1(11Z)) | Octadecenoate (n-C18:1) [chloroplast] => Octadecenoate (n-C18:1) [cytosol] | several | - | - | -
Fatty acid transport (18:1(11Z)) | Octadecenoate (n-C18:1) [cytosol] => Octadecenoate (n-C18:1) [chloroplast] | several | - | - | -
Fatty acid transport (18:1(9Z)) | Octadecenoate (18:1(9Z)) [chloroplast] => Octadecenoate (18:1(9Z)) [cytosol] | several | - | - | -
Fatty acid transport (18:1(9Z)) | Octadecenoate (18:1(9Z)) [cytosol] => Octadecenoate (18:1(9Z)) [chloroplast] | several | - | - | -
Farnesyl pyrophosphate transport | Farnesyl diphosphate [chloroplast] => Farnesyl diphosphate [cytosol] | several | - | - | -
Farnesyl pyrophosphate transport | Farnesyl diphosphate [cytosol] => Farnesyl diphosphate [chloroplast] | several | - | - | -
Glucose 1-phosphate:pi antiporter, chloroplast | D-Glucose 1-phosphate [cytosol] + Phosphate [chloroplast] => D-Glucose 1-phosphate [chloroplast] + Phosphate [cytosol] | several | - | - | -
Glucose 1-phosphate:pi antiporter, chloroplast | D-Glucose 1-phosphate [chloroplast] + Phosphate [cytosol] => D-Glucose 1-phosphate [cytosol] + Phosphate [chloroplast] | several | - | - | -
Glyceraldehyde 3-phosphate transport via triose-phosphate translocator (from chloroplast) | Glyceraldehyde 3-phosphate [cytosol] + Phosphate [chloroplast] => Glyceraldehyde 3-phosphate [chloroplast] + Phosphate [cytosol] | several | - | - | -
Glyceraldehyde 3-phosphate transport via triose-phosphate translocator (from chloroplast) | Glyceraldehyde 3-phosphate [chloroplast] + Phosphate [cytosol] => Glyceraldehyde 3-phosphate [cytosol] + Phosphate [chloroplast] | several | - | - | -
Alpha-glucose 6-phosphate:pi antiporter, chloroplast | Alpha-D-glucose 6 phosphate [cytosol] + Phosphate [chloroplast] => Alpha-D-glucose 6 phosphate [chloroplast] + Phosphate [cytosol] | several | - | - | -
Alpha-glucose 6-phosphate:pi antiporter, chloroplast | Alpha-D-glucose 6 phosphate [chloroplast] + Phosphate [cytosol] => Alpha-D-glucose 6 phosphate [cytosol] + Phosphate [chloroplast] | several | - | - | -
Beta-glucose 6-phosphate:pi antiporter, chloroplast | Beta D glucose 6 phosphate C6H11O9P [cytosol] + Phosphate [chloroplast] => Beta D glucose 6 phosphate C6H11O9P [chloroplast] + Phosphate [cytosol] | several | - | - | -
Beta-glucose 6-phosphate:pi antiporter, chloroplast | Beta D glucose 6 phosphate C6H11O9P [chloroplast] + Phosphate [cytosol] => Beta D glucose 6 phosphate C6H11O9P [cytosol] + Phosphate [chloroplast] | several | - | - | -
Galactose:H+ symporter, chloroplast | D-Galactose [cytosol] + H+ [cytosol] => D-Galactose [chloroplast] + H+ [chloroplast] | several | - | - | -
Galactose:H+ symporter, chloroplast | D-Galactose [chloroplast] + H+ [chloroplast] => D-Galactose [cytosol] + H+ [cytosol] | several | - | - | -
Vacuolar amino acid transporter (gln-L), chloroplast | L-Glutamine [cytosol] + H+ [cytosol] => L-Glutamine [chloroplast] + H+ [chloroplast] | several | - | - | -
Vacuolar amino acid transporter (gln-L), chloroplast | L-Glutamine [chloroplast] + H+ [chloroplast] => L-Glutamine [cytosol] + H+ [cytosol] | several | - | - | -
Glycolate transport, chloroplast | Glycolate C2H3O3 [cytosol] => Glycolate C2H3O3 [chloroplast] | several | - | - | -
Glycolate transport, chloroplast | Glycolate C2H3O3 [chloroplast] => Glycolate C2H3O3 [cytosol] | several | - | - | -
Neutral amino acid transporter (gly), chloroplast | Glycine [cytosol] + Sodium [cytosol] => Glycine [chloroplast] + Sodium [chloroplast] | several | - | - | -
Neutral amino acid transporter (gly), chloroplast | Glycine [chloroplast] + Sodium [chloroplast] => Glycine [cytosol] + Sodium [cytosol] | several | - | - | -
Amino acid transporter (gly), chloroplast | Glycine [cytosol] + H+ [cytosol] => Glycine [chloroplast] + H+ [chloroplast] | several | - | - | -
Amino acid transporter (gly), chloroplast | Glycine [chloroplast] + H+ [chloroplast] => Glycine [cytosol] + H+ [cytosol] | several | - | - | -
Geranyl pyrophosphate transport | Geranyl diphosphate [chloroplast] => Geranyl diphosphate [cytosol] | several | - | - | -
Geranyl pyrophosphate transport | Geranyl diphosphate [cytosol] => Geranyl diphosphate [chloroplast] | several | - | - | -
Hydrogen transport, chloroplast | Hydrogen [cytosol] => Hydrogen [chloroplast] | several | - | - | -
Hydrogen transport, chloroplast | Hydrogen [chloroplast] => Hydrogen [cytosol] | several | - | - | -
Homocysteine transport, chloropalst | L-Homocysteine [cytosol] => L-Homocysteine [chloroplast] | several | - | - | -
Homocysteine transport, chloropalst | L-Homocysteine [chloroplast] => L-Homocysteine [cytosol] | several | - | - | -
Homogentisate transport | Homogentisate C8H7O4 [cytosol] => Homogentisate C8H7O4 [chloroplast] | several | - | - | -
Homogentisate transport | Homogentisate C8H7O4 [chloroplast] => Homogentisate C8H7O4 [cytosol] | several | - | - | -
Vacuolar amino acid transporter (ile-L), chloroplast | H+ [cytosol] + L-Isoleucine [cytosol] => H+ [chloroplast] + L-Isoleucine [chloroplast] | several | - | - | -
Vacuolar amino acid transporter (ile-L), chloroplast | H+ [chloroplast] + L-Isoleucine [chloroplast] => H+ [cytosol] + L-Isoleucine [cytosol] | several | - | - | -
Isopentenyl-diphosphate transport | Isopentenyl diphosphate [chloroplast] => Isopentenyl diphosphate [cytosol] | several | - | - | -
Isopentenyl-diphosphate transport | Isopentenyl diphosphate [cytosol] => Isopentenyl diphosphate [chloroplast] | several | - | - | -
Mannose transport, chloroplast | D-Mannose [cytosol] => D-Mannose [chloroplast] | several | - | - | -
Mannose transport, chloroplast | D-Mannose [chloroplast] => D-Mannose [cytosol] | several | - | - | -
Divalent cation (Mg2+) transport system, chloroplast | Magnesium [cytosol] => Magnesium [chloroplast] | several | - | - | -
Divalent cation (Mg2+) transport system, chloroplast | Magnesium [chloroplast] => Magnesium [cytosol] | several | - | - | -
Nitrite transport, chloroplast | Nitrite [cytosol] => Nitrite [chloroplast] | several | - | - | -
Nitrite transport, chloroplast | Nitrite [chloroplast] => Nitrite [cytosol] | several | - | - | -
Protoheme transport (chloroplast) | Protoheme C34H30FeN4O4 [chloroplast] => Protoheme C34H30FeN4O4 [cytosol] | several | - | - | -
Protoheme transport (chloroplast) | Protoheme C34H30FeN4O4 [cytosol] => Protoheme C34H30FeN4O4 [chloroplast] | several | - | - | -
Phenylalanine transport, chloroplast | L-Phenylalanine [cytosol] => L-Phenylalanine [chloroplast] | several | - | - | -
Phenylalanine transport, chloroplast | L-Phenylalanine [chloroplast] => L-Phenylalanine [cytosol] | several | - | - | -
Palmitoyl-CoA transport (chloroplast) | Palmitoyl-CoA (n-C16:0CoA) [cytosol] => Palmitoyl-CoA (n-C16:0CoA) [chloroplast] | several | - | - | -
Palmitoyl-CoA transport (chloroplast) | Palmitoyl-CoA (n-C16:0CoA) [chloroplast] => Palmitoyl-CoA (n-C16:0CoA) [cytosol] | several | - | - | -
Propanoate transport, chloroplast | Propionate (n-C3:0) [cytosol] => Propionate (n-C3:0) [chloroplast] | several | - | - | -
Propanoate transport, chloroplast | Propionate (n-C3:0) [chloroplast] => Propionate (n-C3:0) [cytosol] | several | - | - | -
Propanoyl-CoA transport, chloroplast | Propanoyl-CoA [cytosol] => Propanoyl-CoA [chloroplast] | several | - | - | -
Propanoyl-CoA transport, chloroplast | Propanoyl-CoA [chloroplast] => Propanoyl-CoA [cytosol] | several | - | - | -
Prephenate transport, chloroplast | Prephenate [cytosol] => Prephenate [chloroplast] | several | - | - | -
Prephenate transport, chloroplast | Prephenate [chloroplast] => Prephenate [cytosol] | several | - | - | -
Pyruvate transport by free diffusion, chloroplast | Pyruvate [cytosol] => Pyruvate [chloroplast] | several | - | - | -
Pyruvate transport by free diffusion, chloroplast | Pyruvate [chloroplast] => Pyruvate [cytosol] | several | - | - | -
Ribose 5-phosphate exchange, chloroplast | Alpha-D-Ribose 5-phosphate [cytosol] => Alpha-D-Ribose 5-phosphate [chloroplast] | several | - | - | -
Ribose 5-phosphate exchange, chloroplast | Alpha-D-Ribose 5-phosphate [chloroplast] => Alpha-D-Ribose 5-phosphate [cytosol] | several | - | - | -
Riboflavin transport, chloroplast | Riboflavin C17H20N4O6 [cytosol] => Riboflavin C17H20N4O6 [chloroplast] | several | - | - | -
Riboflavin transport, chloroplast | Riboflavin C17H20N4O6 [chloroplast] => Riboflavin C17H20N4O6 [cytosol] | several | - | - | -
Neutral amino acid transporter (ser-L), chloroplast | Sodium [cytosol] + L-Serine [cytosol] => Sodium [chloroplast] + L-Serine [chloroplast] | several | - | - | -
Neutral amino acid transporter (ser-L), chloroplast | Sodium [chloroplast] + L-Serine [chloroplast] => Sodium [cytosol] + L-Serine [cytosol] | several | - | - | -
Amino acid transporter (ser-L), chloroplast | H+ [cytosol] + L-Serine [cytosol] => H+ [chloroplast] + L-Serine [chloroplast] | several | - | - | -
Amino acid transporter (ser-L), chloroplast | H+ [chloroplast] + L-Serine [chloroplast] => H+ [cytosol] + L-Serine [cytosol] | several | - | - | -
Sulfolipid transport (18:1(11Z)/16:0) | Sulfoquinovosyldiacylglycerol (1-(11Z)-octadecenoyl,2-hexadecanoyl, 18:1(11Z)/16:0) [chloroplast] => Sulfoquinovosyldiacylglycerol (1-(11Z)-octadecenoyl,2-hexadecanoyl, 18:1(11Z)/16:0) [cytosol] | several | - | - | -
Sulfolipid transport (18:1(11Z)/16:0) | Sulfoquinovosyldiacylglycerol (1-(11Z)-octadecenoyl,2-hexadecanoyl, 18:1(11Z)/16:0) [cytosol] => Sulfoquinovosyldiacylglycerol (1-(11Z)-octadecenoyl,2-hexadecanoyl, 18:1(11Z)/16:0) [chloroplast] | several | - | - | -
Sulfolipid transport (18:1(9Z)/16:0) | Sulfoquinovosyldiacylglycerol (1-(9Z)-octadecenoyl,2-hexadecanoyl, 18:1(9Z)/16:0) [chloroplast] => Sulfoquinovosyldiacylglycerol (1-(9Z)-octadecenoyl,2-hexadecanoyl, 18:1(9Z)/16:0) [cytosol] | several | - | - | -
Sulfolipid transport (18:1(9Z)/16:0) | Sulfoquinovosyldiacylglycerol (1-(9Z)-octadecenoyl,2-hexadecanoyl, 18:1(9Z)/16:0) [cytosol] => Sulfoquinovosyldiacylglycerol (1-(9Z)-octadecenoyl,2-hexadecanoyl, 18:1(9Z)/16:0) [chloroplast] | several | - | - | -
Succinate-fumarate antiport, chloroplast | Fumarate [chloroplast] + Succinate [cytosol] => Fumarate [cytosol] + Succinate [chloroplast] | several | - | - | -
Succinate-fumarate antiport, chloroplast | Fumarate [cytosol] + Succinate [chloroplast] => Fumarate [chloroplast] + Succinate [cytosol] | several | - | - | -
Neutral amino acid transporter (thr-L), chloroplast | Sodium [cytosol] + L-Threonine [cytosol] => Sodium [chloroplast] + L-Threonine [chloroplast] | several | - | - | -
Neutral amino acid transporter (thr-L), chloroplast | Sodium [chloroplast] + L-Threonine [chloroplast] => Sodium [cytosol] + L-Threonine [cytosol] | several | - | - | -
Amino acid transporter (thr-L), chloroplast | H+ [cytosol] + L-Threonine [cytosol] => H+ [chloroplast] + L-Threonine [chloroplast] | several | - | - | -
Amino acid transporter (thr-L), chloroplast | H+ [chloroplast] + L-Threonine [chloroplast] => H+ [cytosol] + L-Threonine [cytosol] | several | - | - | -
Tryptophan permease, chloroplast | H+ [cytosol] + L-Tryptophan [cytosol] => H+ [chloroplast] + L-Tryptophan [chloroplast] | several | - | - | -
Tryptophan permease, chloroplast | H+ [chloroplast] + L-Tryptophan [chloroplast] => H+ [cytosol] + L-Tryptophan [cytosol] | several | - | - | -
Tyrosine permease, chloroplast | H+ [cytosol] + L-Tyrosine [cytosol] => H+ [chloroplast] + L-Tyrosine [chloroplast] | several | - | - | -
Tyrosine permease, chloroplast | H+ [chloroplast] + L-Tyrosine [chloroplast] => H+ [cytosol] + L-Tyrosine [cytosol] | several | - | - | -
UDP-galactose:UMP antiporter, chloroplast | UDPgalactose [cytosol] + UMP C9H11N2O9P [chloroplast] => UDPgalactose [chloroplast] + UMP C9H11N2O9P [cytosol] | several | - | - | -
UDP-galactose:UMP antiporter, chloroplast | UDPgalactose [chloroplast] + UMP C9H11N2O9P [cytosol] => UDPgalactose [cytosol] + UMP C9H11N2O9P [chloroplast] | several | - | - | -
UMP transport via diffusion, chloroplast | UMP C9H11N2O9P [chloroplast] => UMP C9H11N2O9P [cytosol] | several | - | - | -
UMP transport via diffusion, chloroplast | UMP C9H11N2O9P [cytosol] => UMP C9H11N2O9P [chloroplast] | several | - | - | -
UDP-glucose antiporter, chloroplast | UDP C9H11N2O12P2 [chloroplast] + UDPglucose [cytosol] => UDP C9H11N2O12P2 [cytosol] + UDPglucose [chloroplast] | several | - | - | -
UDP transport via diffusion, chloroplast | UDP C9H11N2O12P2 [cytosol] => UDP C9H11N2O12P2 [chloroplast] | several | - | - | -
UDP transport via diffusion, chloroplast | UDP C9H11N2O12P2 [chloroplast] => UDP C9H11N2O12P2 [cytosol] | several | - | - | -
UDP-glucose antiporter, chloroplast | UDP C9H11N2O12P2 [cytosol] + UDPglucose [chloroplast] => UDP C9H11N2O12P2 [chloroplast] + UDPglucose [cytosol] | several | - | - | -
Amino acid transporter (val-L), chloroplast | H+ [cytosol] + L-Valine [cytosol] => H+ [chloroplast] + L-Valine [chloroplast] | several | - | - | -
Amino acid transporter (val-L), chloroplast | H+ [chloroplast] + L-Valine [chloroplast] => H+ [cytosol] + L-Valine [cytosol] | several | - | - | -

Subsystem: Transport, chloroplast